Nucleotide interconversion in Campylobacter coli BIGS0003
Subsystem of AGORA2 Campylobacter coli BIGS0003, a genome-scale metabolic model of Campylobacter coli BIGS0003, version 2.01. It holds 51 reactions and 31 genes.

- AMP + ATP ⇌ 2 ADP in the cytosol. Adenylate Kinase (EC 2.7.4.3), encoded by 1247729.4.105_17.peg.
- AMP + triphosphate(5-) ⇌ ADP + Diphosphate in the cytosol. adenylate kinase (Inorganic triphosphate) (EC 2.7.4.3), encoded by IC04_RS0100520 or WP_020975017.1.
- AMP + GTP ⇌ ADP + GDP in the cytosol. Adentylate Kinase (GTP) (EC 2.7.4.10, 2.7.4.4), encoded by 1247729.4.105_17.peg.
- Adenosine + ATP → ADP + AMP + H+ in the cytosol. Adenosine Kinase (EC 2.7.1.20, 2.7.1.74), encoded by IC04_RS0101040 or WP_038854320.1.
- L-aspartate + GTP + IMP → N6-(1,2-Dicarboxyethyl)-AMP + GDP + 2 H+ + phosphate in the cytosol. Adenylosuccinate Synthase (EC 6.3.4.4), encoded by 1247729.4.231.peg.
- H2O + adenosine 3,5-bismonophosphate(4-) → AMP + phosphate in the cytosol. 3, 5-Bisphosphate Nucleotidase (EC 3.1.3.7, 3.1.3.97), encoded by IC04_RS0106100.
- ATP + CMP ⇌ ADP + CDP in the cytosol. Cytidylate Kinase (CMP) (EC 2.7.4.14, 2.7.4.25), no gene assigned.
- AMP + CTP ⇌ ADP + CDP in the cytosol. adenylate kinase (CTP), encoded by 1247729.4.105_17.peg.
- ATP + CDP ⇌ ADP + CTP in the cytosol. Nucleoside-Diphosphate Kinase (ATP:CDP) (EC 2.7.4.6), encoded by IC04_RS0103040 or WP_020973797.1.
- CTP + H2O + H+ → Ammonium + UTP in the cytosol. dCTP deaminase (EC 3.5.4.13), encoded by WP_002782005.1 or IC04_RS0107655.
- ATP + Ammonium + UTP → ADP + CTP + 2 H+ + phosphate in the cytosol. CTP Synthase (NH3) (EC 6.3.4.2), encoded by IC04_RS0105725 or (IC04_RS0100415 or WP_038854224.1).
- ATP + UDP ⇌ ADP + UTP in the cytosol. Nucleoside-Diphosphate Kinase (ATP:UDP) (EC 2.7.4.6), encoded by 1247729.4.583_16.peg.
- AMP + UTP ⇌ ADP + UDP in the cytosol. Uridine triphosphate:AMP phosphotransferase (EC 2.7.4.10), encoded by 1247729.4.105_17.peg.
- CDP + Reduced thioredoxin → dCDP + H2O + Oxidized thioredoxin in the cytosol. Ribonucleoside-Diphosphate Reductase (CDP) (EC 1.17.4.1), encoded by IC04_RS0107055 or IC04_RS0105740.
- AMP + dCTP ⇌ ADP + dCDP in the cytosol. adenylate kinase (dCTP), encoded by 1247729.4.105_17.peg.
- ATP + dCDP ⇌ ADP + dCTP in the cytosol. Nucleoside-Diphosphate Kinase (ATP:dCDP) (EC 2.7.4.6), encoded by IC04_RS0103040 or WP_020973797.1.
- dCTP + H2O + H+ → dUTP + Ammonium in the cytosol. dCTP deaminase (EC 3.5.4.13), encoded by WP_002782005.1 or IC04_RS0107655.
- AMP + dUTP ⇌ ADP + dUDP in the cytosol. adenylate kinase (dUTP), encoded by 1247729.4.105_17.peg.
- ATP + dUDP ⇌ ADP + dUTP in the cytosol. Nucleoside-Diphosphate Kinase (ATP:dUDP) (EC 2.7.4.6), encoded by IC04_RS0103040 or WP_020973797.1.
- ATP + dUMP ⇌ ADP + dUDP in the cytosol. ATP:dUMP Phosphotransferase (EC 3.2.1.18), encoded by (IC04_RS0104910 or WP_038855242.1) or WP_038854592.1.
- ATP + dGMP ⇌ ADP + dGDP in the cytosol. Deoxyguanylate Kinase (dGMP:ATP) (EC 2.7.4.12, 2.7.4.13, 2.7.4.8), encoded by (WP_038855242.1 or IC04_RS0104910) or (WP_038855242.1 or IC04_RS0104910).
- AMP + dGTP ⇌ ADP + dGDP in the cytosol. adenylate kinase (dGTP), encoded by 1247729.4.105_17.peg.
- ATP + dGDP ⇌ ADP + dGTP in the cytosol. Nucleoside-Diphosphate Kinase (ATP:dGDP) (EC 2.7.4.6), encoded by IC04_RS0103040 or WP_020973797.1.
- ATP + Deoxyuridine → ADP + dUMP + H+ in the cytosol. Deoxyuridine Kinase (ATP:Deoxyuridine) (EC 2.7.1.145, 2.7.1.21), encoded by WP_038855016.1.
- dUMP + FADH2 + 5,10-Methylenetetrahydrofolate → dTMP + FAD + 5,6,7,8-Tetrahydrofolate in the cytosol. thymidylate synthase  (Flavin-dependent, NAD) (EC 2.1.1.148), no gene assigned.
- ATP + dTMP → ADP + dTDP in the cytosol. DTMP Kinase (EC 2.7.4.12, 2.7.4.13, 2.7.4.9), encoded by IC04_RS0102250 or WP_038854592.1.
- AMP + dTTP ⇌ ADP + dTDP in the cytosol. adenylate kinase (dTTP), encoded by 1247729.4.105_17.peg.
- ATP + dTDP ⇌ ADP + dTTP in the cytosol. Nucleoside-Diphosphate Kinase (ATP:dTDP) (EC 2.7.4.6), encoded by IC04_RS0103040 or WP_020973797.1.
- Deoxyuridine + phosphate ⇌ 2-Deoxy-D-ribose 1-phosphate + uracil in the cytosol. Deoxyuridine Phosphorylase (EC 2.4.2.1, 2.4.2.2, 2.4.2.3, 2.4.2.4), encoded by WP_038855440.1.
- H2O + IMP + NAD+ → H+ + NADH + Xanthosine 5-phosphate in the cytosol. IMP Dehydrogenase (EC 1.1.1.205), encoded by 1247729.4.974_19.peg.
- ATP + L-glutamine + H2O + Xanthosine 5-phosphate → AMP + L-glutamate + GMP + 2 H+ + Diphosphate in the cytosol. GMP Synthase (EC 6.3.5.2), encoded by 1247729.4.801_17.peg.
- ATP + GMP ⇌ ADP + GDP in the cytosol. Guanylate Kinase (GMP:ATP) (EC 2.7.4.8), encoded by (WP_038855242.1 or IC04_RS0104910) or (IC04_RS0104910 or WP_038855242.1).
- dATP + GMP ⇌ dADP + GDP in the cytosol. guanylate kinase (GMPdATP) (EC 2.7.4.8), encoded by WP_038855242.1 or IC04_RS0104910.
- AMP + dATP ⇌ ADP + dADP in the cytosol. adenylate kinase (dATP), encoded by 1247729.4.105_17.peg.
- ATP + dADP ⇌ ADP + dATP in the cytosol. Nucleoside-Diphosphate Kinase (ATP:dADP) (EC 2.7.4.6), encoded by IC04_RS0103040 or WP_020973797.1.
- ATP + dAMP(2-) ⇌ ADP + dADP in the cytosol. ATP:AMP Phosphotransferase Ec:2.7.4.11, encoded by (WP_020975017.1 or IC04_RS0100520) or WP_038854307.1.
- ATP + GDP ⇌ ADP + GTP in the cytosol. Nucleoside-Diphosphate Kinase (ATP:GDP) (EC 2.7.4.6), encoded by IC04_RS0103040 or WP_020973797.1.
- ATP + dIDP ⇌ ADP + dITP(4-) in the cytosol. Nucleoside-Diphosphate Kinase (ATP:DIDP) (EC 2.7.4.6), encoded by WP_020973797.1.
- ATP + IDP(3-) ⇌ ADP + ITP(3-) in the cytosol. Nucleoside-Diphosphate Kinase (ATP:IDP) (EC 2.7.4.6), encoded by IC04_RS0103040 or WP_020973797.1.
- ATP + Nucleoside phosphate ⇌ ADP + Nucleoside diphosphate in the cytosol. ATP:nucleoside-phosphate phosphotransferase, encoded by IC04_RS0104910 or WP_038855242.1.
- H2O + Guanosine 3,5-bis(diphosphate) → GDP + Diphosphate in the cytosol. guanosine-3,5-bis(diphosphate) 3-diphosphatase (EC 3.1.7.2), encoded by IC04_RS0100765.
- Adenosine + phosphate ⇌ Adenine + alpha-D-Ribose 1-phosphate in the cytosol. Purine-Nucleoside Phosphorylase (Adenosine) (EC 2.4.2.1), encoded by WP_038855440.1.
- phosphate + xanthosine ⇌ alpha-D-Ribose 1-phosphate + Xanthine in the cytosol. Purine-Nucleoside Phosphorylase (Xanthosine) (EC 2.4.2.-, 2.4.2.1), encoded by WP_038855440.1.
- ADP + Reduced thioredoxin → dADP + H2O + Oxidized thioredoxin in the cytosol. Ribonucleoside-Diphosphate Reductase (ADP) (EC 1.17.4.1), encoded by IC04_RS0107055 or IC04_RS0105740.
- GDP + Reduced thioredoxin → dGDP + H2O + Oxidized thioredoxin in the cytosol. Ribonucleoside-Diphosphate Reductase (GDP) (EC 1.17.4.1), encoded by IC04_RS0107055 or IC04_RS0105740.
- Reduced thioredoxin + UDP → dUDP + H2O + Oxidized thioredoxin in the cytosol. Ribonucleoside-Diphosphate Reductase (UDP) (EC 1.17.4.1), encoded by IC04_RS0107055 or IC04_RS0105740.
- ATP + H+ + sulfate → 5-adenylyl sulfate(2-) + Diphosphate in the cytosol. Sulfate Adenylyltransferase (EC 2.7.7.4), encoded by 1247729.4.1263_11.peg or 1247729.4.1264_4.peg.
- 5-adenylyl sulfate(2-) + ATP → ADP + H+ + Phosphoadenosine phosphosulfate in the cytosol. Adenylyl-Sulfate Kinase (EC 2.7.1.25), encoded by 1247729.4.765.peg.
- ATP + Thymidine → ADP + dTMP + H+ in the cytosol. Thymidine Kinase (ATP:Thymidine) (EC 2.7.1.145, 2.7.1.21), encoded by WP_038855016.1.
- ATP + UMP ⇌ ADP + UDP in the cytosol. UMP Kinase (EC 2.7.4.14, 2.7.4.22, 2.7.4.4), encoded by (WP_020975017.1 or IC04_RS0100520) or (WP_038855242.1 or IC04_RS0104910).
- Guanosine + H2O + H+ ⇌ Ammonium + xanthosine in the cytosol. Guanosine Aminohydrolase (EC 3.5.4.15), encoded by IC04_RS0102450.